Pathway: Vancomycin resistance - Salmonella enterica subsp. enterica serovar Pullorum
KEGG pathway seep01502
Organism: Salmonella enterica subsp. enterica serovar Pullorum (Prokaryotes > Bacteria > Enterobacteria > Salmonella)
Projected from a reference pathway through KEGG orthologs, so not all of it need apply to this organism.
Class: Human Diseases > Drug resistance: antimicrobial

[Genes]
- I137_11785: D-alanine--D-alanine ligase [K01921; EC 6.3.2.4]
- I137_07310: alanine racemase [K01775; EC 5.1.1.1]
- I137_17080: alanine racemase [K01775; EC 5.1.1.1]
- alr (I137_20285): alanine racemase [K01775; EC 5.1.1.1]
- murF (I137_00585): UDP-N-acetylmuramoyl-tripeptide--D-alanyl-D-alanine ligase [K01929; EC 6.3.2.10]
- mraY (I137_00590): phospho-N-acetylmuramoyl-pentapeptide-transferase [K01000; EC 2.7.8.13]
